Stickland Reaction in an organism or community that the file does not name
Subsystem of JB_bin_5_pep (JianfengLiu1/Biohydrogen_GEMs_iMeta), a genome-scale metabolic model of an organism or community that the file does not name. It holds 3 reactions and 1 gene.
The model file names no subsystems; reactions are grouped by the subsystem or pathway that their identifiers have in BiGG, VMH, KEGG or MetaCyc, so a group may be only a fragment of its pathway.

1. VOR2bE
   3-Methyl-2-oxobutanoate + Coenzyme A + Oxidized ferredoxin => CO2 + Reduced ferredoxin + H+ + Isobutyryl-CoA  (cytosol)
   Genes: JB_bin_5_GM000892

2. PIBT
   Isobutyryl-CoA + Phosphate => Coenzyme A + Isobutanoylphosphate  (cytosol)

3. SR3
   ADP + H+ + Isobutanoylphosphate => ATP + Isobutyric acid  (cytosol)